complete metabolite info (LewisLabUCSD/celegans_reconciliation): Glycerophospholipid metabolism
Organism: an organism or community that the file does not name
34 reactions and 53 genes.

1. sn-Glycerol-3-phosphate:NAD+ 2-oxidoreductase (RM00842)
   Nicotinamide adenine dinucleotide - reduced [cytosol] + H+ [cytosol] + Dihydroxyacetone phosphate [extracellular space] <-> Nicotinamide adenine dinucleotide [cytosol] + Glycerol 3-phosphate [cytosol]
   Genes: gpdh-2

2. Phsophatidyl-L-serine carboxy-lyase (RM02055)
   H+ [cytosol] + Phosphatidylserine [mitochondrion] -> CO2 [extracellular space] + Phosphatidylethanolamine [cytosol]
   Genes: psd-1

3. acyl-CoA:1-acyl-sn-glycero-3-phosphoserine O-acyltransferase (RC09035)
   R total 2 coenzyme A [cytosol] + 1-Acyl-sn-glycero-3-phosphoserine [cytosol] <-> Coenzyme A [nucleus] + Phosphatidylserine [cytosol]
   Genes: mboa-6 or mboa-3 or mboa-4 or mboa-5

4. phosphatidylserine synthase 1 (RC07377)
   L-Serine [nucleus] + Phosphatidylcholine [mitochondrion] <-> Choline [extracellular space] + Phosphatidylserine [cytosol]
   Genes: pssy-1

5. Acetyl-CoA:choline O-acetyltransferase (RC01023)
   Acetyl-CoA [cytosol] + Choline [extracellular space] <-> Coenzyme A [nucleus] + Acetylcholine [cytosol]
   Genes: cha-1

6. Acetylcholine aectylhydrolase (RC01026)
   H2O [cytosol] + Acetylcholine [cytosol] -> H+ [mitochondrion] + Acetate [cytosol] + Choline [extracellular space]
   Genes: ace-1 or ace-2 or ace-4

7. ATP:choline phosphotransferase (RC01021)
   ATP [cytosol] + Choline [extracellular space] -> ADP [nucleus] + H+ [mitochondrion] + Choline phosphate [cytosol]
   Genes: (cka-1 or cka-2 or ckb-1 or ckb-2 or ckb-3) or ckb-4

8. CTP:choline-phosphate cytidylyltransferase (RC01890)
   H+ [mitochondrion] + Choline phosphate [cytosol] + CTP [extracellular space] <-> Diphosphate [cytosol] + CDPcholine [nucleus]
   Genes: F28A10.10 or pcyt-1

9. CDP-choline:1,2-diacyl-sn-glycerol cholinephosphotransferase (RC01321)
   CDPcholine [nucleus] + diacylglycerol (phospholipids) [mitochondrion] <-> H+ [mitochondrion] + Phosphatidylcholine [mitochondrion] + CMP [extracellular space]
   Genes: cept-2

10. Phosphatidylcholine phosphatidohydrolase (RC01310)
   H2O [cytosol] + Phosphatidylcholine [mitochondrion] -> H+ [mitochondrion] + Phosphatidic acid (phospholipids) [mitochondrion] + Choline [extracellular space]
   Genes: pld-1 or (F09G2.8 or T05C3.6 or Y51A2D.13)

11. Phosphatidylethanolamine phosphatidohydrolase (RC02051)
   H2O [cytosol] + Phosphatidylethanolamine [cytosol] <-> H+ [mitochondrion] + Phosphatidic acid (phospholipids) [mitochondrion] + Ethanolamine [mitochondrion]
   Genes: pld-1 or (F09G2.8 or T05C3.6 or Y51A2D.13)

12. ATP:ethanolamine O-phosphotransferase (RC01468)
   ATP [cytosol] + Ethanolamine [mitochondrion] -> ADP [nucleus] + H+ [mitochondrion] + Ethanolamine phosphate [cytosol]
   Genes: ckc-1 or (cka-1 or cka-2 or ckb-1 or ckb-2 or ckb-3)

13. CTP:ethanolamine-phosphate cytidylyltransferase (RC02038)
   H+ [mitochondrion] + CTP [extracellular space] + Ethanolamine phosphate [cytosol] <-> Diphosphate [cytosol] + CDPethanolamine [cytosol]
   Genes: C39D10.3 or Y37E3.11

14. CDPethanolamine:1,2-diacylglycerol ethanolaminephosphotransferase (RC02057)
   diacylglycerol (phospholipids) [mitochondrion] + CDPethanolamine [cytosol] <-> H+ [mitochondrion] + CMP [extracellular space] + Phosphatidylethanolamine [cytosol]
   Genes: F54D7.2 or cept-2

15. Phosphatidylethanolamine 2-acylhydrolase (RC02053)
   H2O [cytosol] + Phosphatidylethanolamine [cytosol] -> H+ [mitochondrion] + R total 2 position [extracellular space] + 1-Acyl-sn-glycero-3-phosphoethanolamine;2-Acyl-sn-glycero-3-phosphoethanolamine [cytosol]
   Genes: F47A4.5 or W07A8.2

16. 1-Acyl-sn-glycero-3-phosphoethanolamine aldehydohydrolase (RC03416)
   H2O [cytosol] + 1-Acyl-sn-glycero-3-phosphoethanolamine;2-Acyl-sn-glycero-3-phosphoethanolamine [cytosol] -> H+ [mitochondrion] + R total [cytosol] + sn-Glycero-3-phosphoethanolamine [nucleus]
   Genes: (ZK370.4 or C27A7.5) or (C27A7.5 or ath-1)

17. sn-Glycero-3-phosphoethanolamine glycerophosphohydrolase (RC01470)
   H2O [cytosol] + sn-Glycero-3-phosphoethanolamine [nucleus] -> H+ [mitochondrion] + Glycerol 3-phosphate [mitochondrion] + Ethanolamine [mitochondrion]
   Genes: T12B3.3 or T22G5.1 or ZC155.4

18. sn-Glycerol-3-phosphate:NAD+ 2-oxidoreductase (RC00842)
   H+ [mitochondrion] + Dihydroxyacetone phosphate [nucleus] + Nicotinamide adenine dinucleotide - reduced [extracellular space] <-> Nicotinamide adenine dinucleotide [cytosol] + Glycerol 3-phosphate [mitochondrion]
   Genes: gpdh-1

19. CDP-diacylglycerol:sn-glycerol-3-phosphate 3-phosphatidyltransferase (RC01801)
   Glycerol 3-phosphate [mitochondrion] + CDP diacylglycerol [cytosol] <-> H+ [mitochondrion] + CMP [extracellular space] + phosphatidyl glycerol phosphate [extracellular space]
   Genes: pgs-1

20. Phosphatidylglycerophosphate phosphohydrolase (RC02029)
   H2O [cytosol] + phosphatidyl glycerol phosphate [extracellular space] -> Phosphate [cytosol] + phosphatidylglycerol [cytosol]
   Genes: ND

21. CDP-diacylglycerol:phosphatidylglycerol 3-phosphatidyltransferase (RC02030)
   CDP diacylglycerol [cytosol] + phosphatidylglycerol [cytosol] <-> H+ [mitochondrion] + CMP [extracellular space] + Cardiolipin [cytosol]
   Genes: crls-1

22. K13510   lysophosphatidylcholine acyltransferase / lyso-PAF acetyltransferase [EC:2.3.1.23 2.3.1.67]; K13512   lysophospholipid acyltransferase [EC:2.3.1.23 2.3.1.-]; K13513   lysocardiolipin and lysophospholipid acyltransferase [EC:2.3.1.- 2.3.1.51]; K13514   lysophosphatidylglycerol acyltransferase 1 [EC:2.3.1.-]; K13519   lysophospholipid acyltransferase [EC:2.3.1.51 2.3.1.23 2.3.1.-] (RC09036)
   R total 2 coenzyme A [cytosol] + 1-Acyl-sn-glycero-3-phosphoglycerol [mitochondrion] <-> Coenzyme A [nucleus] + phosphatidylglycerol [cytosol]
   Genes: acl-8 or acl-9 or bus-18 or acl-14 or acl-13

23. sn-glycerol 3-phosphate:quinone oxidoreductase (RM08657)
   Ubiquinone [mitochondrion] + Glycerol 3-phosphate [mitochondrion] -> Dihydroxyacetone phosphate [nucleus] + Ubiquinol [mitochondrion]
   Genes: T25G3.4 or Y50E8A.6

24. Acyl-CoA:glycerone-phosphate O-acyltransferase (RC01013)
   Dihydroxyacetone phosphate [nucleus] + R total Coenzyme A [cytosol] -> Coenzyme A [nucleus] + 1-Acyl-glycerone 3-phosphate [cytosol]
   Genes: acl-7

25. Acyl-CoA:1-acyl-sn-glycero-3-phosphoethanolamine O-acyltransferase (RC04480)
   R total 2 coenzyme A [cytosol] + 1-Acyl-sn-glycero-3-phosphoethanolamine;2-Acyl-sn-glycero-3-phosphoethanolamine [cytosol] <-> Coenzyme A [nucleus] + Phosphatidylethanolamine [cytosol]
   Genes: mboa-6 or (mboa-3 or mboa-4 or mboa-5)

26. S-Adenosyl-L-methionine:ethanolamine-phosphate N-methyltransferase (RC02037)
   S-Adenosyl-L-methionine [extracellular space] + Ethanolamine phosphate [cytosol] -> H+ [mitochondrion] + S-Adenosyl-L-homocysteine [cytosol] + N-Methylethanolamine phosphate [cytosol]
   Genes: pmt-1

27. S-Adenosyl-L-methionine:methylethanolamine-phosphate N-methyltransferase (RCC0021)
   2 S-Adenosyl-L-methionine [extracellular space] + N-Methylethanolamine phosphate [cytosol] -> 2 H+ [mitochondrion] + 2 S-Adenosyl-L-homocysteine [cytosol] + Choline phosphate [cytosol]
   Genes: pmt-2

28. ethanolamine-phosphate phosphate-lyase (deaminating) (acetaldehyde-forming) (RC00748)
   H2O + Ethanolamine phosphate -> Phosphate + Acetaldehyde + Ammonium  (cytosol)
   Genes: T01B11.2

29. CTP:phosphatidate cytidyltransferase (RC01799)
   H+ [mitochondrion] + Phosphatidic acid (phospholipids) [mitochondrion] + CTP [extracellular space] <-> Diphosphate [cytosol] + CDP diacylglycerol [cytosol]
   Genes: cdgs-1

30. Phosphatidylcholine 2-acylhydrolase (RC01315)
   H2O [cytosol] + Phosphatidylcholine [mitochondrion] -> H+ [mitochondrion] + R total 2 position [extracellular space] + Lysophosphatidylcholine [cytosol]
   Genes: F47A4.5 or W07A8.2

31. Acyl-CoA:1-acyl-sn-glycero-3-phosphocholine O-acyltransferase (RC01318)
   R total 2 coenzyme A [cytosol] + Lysophosphatidylcholine [cytosol] <-> Coenzyme A [nucleus] + Phosphatidylcholine [mitochondrion]
   Genes: mboa-6

32. 1-Acyl-sn-glycero-3-phosphocholine acylhydrolase (RC02746)
   H2O [cytosol] + Lysophosphatidylcholine [cytosol] -> H+ [mitochondrion] + R total [cytosol] + sn-Glycero-3-phosphocholine [nucleus]
   Genes: (ZK370.4 or C27A7.5 or M05B5.4) or (C27A7.5 or ath-1)

33. sn-Glycero-3-phosphocholine glycerophosphohydrolase (RC01030)
   H2O [cytosol] + sn-Glycero-3-phosphocholine [nucleus] -> H+ [mitochondrion] + Glycerol 3-phosphate [mitochondrion] + Choline [extracellular space]
   Genes: T12B3.3 or T22G5.1 or ZC155.4

34. Phsophatidyl-L-serine carboxy-lyase (RC02055)
   H+ [mitochondrion] + Phosphatidylserine [cytosol] -> CO2 [extracellular space] + Phosphatidylethanolamine [cytosol]
   Genes: psd-1